Transport, Inner Membrane in Escherichia coli O157:H7 str. TW14359 (genome 544404.4) (part 2 of 2)
Subsystem of BiGGr 544404_4, a genome-scale metabolic model of Escherichia coli O157:H7 str. TW14359 (genome 544404.4). It holds 301 reactions and 265 genes.
The model file names no subsystems; reactions are grouped by the subsystem or pathway that their identifiers have in BiGG, VMH, KEGG or MetaCyc, so a group may be only a fragment of its pathway.

reaction | equation | compartment | EC | gene rule | PMID
Na+/myo-inositol symporter (periplasm) | myo-inositol [periplasm] + sodium(1+) [periplasm] -> myo-inositol [cytosol] + sodium(1+) [cytosol] | several | - | HGFPPMCE_04733 | -
L-methionine R-oxide transport via ABC system (periplasm) | ATP(4-) [cytosol] + H2O [cytosol] + L-methionine (R)-S-oxide [periplasm] -> ADP(3-) [cytosol] + hydron [cytosol] + L-methionine (R)-S-oxide [cytosol] + phosphate [cytosol] | several | - | - | -
methanesulfonate transport via ABC system (periplasm) | ATP(4-) [cytosol] + H2O [cytosol] + methanesulfonate [periplasm] -> ADP(3-) [cytosol] + hydron [cytosol] + methanesulfonate [cytosol] + phosphate [cytosol] | several | - | HGFPPMCE_01027 and HGFPPMCE_01030 and HGFPPMCE_01028 | -
maltose transport via ABC system (periplasm) | ATP(4-) [cytosol] + H2O [cytosol] + maltose [periplasm] -> ADP(3-) [cytosol] + hydron [cytosol] + maltose [cytosol] + phosphate [cytosol] | several | 3.6.3.19 | HGFPPMCE_05105 and HGFPPMCE_05107 and HGFPPMCE_05104 and HGFPPMCE_05106 | -
Mannose-6-phosphate transport via phosphate antiport (periplasm) | alpha-D-mannose 6-phosphate(2-) [periplasm] + 2 phosphate [cytosol] -> alpha-D-mannose 6-phosphate(2-) [cytosol] + 2 phosphate [periplasm] | several | - | HGFPPMCE_04716 | -
Cobinamide transport via ABC system (uptake, periplasm) | ATP(4-) [cytosol] + cobinamide [periplasm] + H2O [cytosol] -> ADP(3-) [cytosol] + cobinamide [cytosol] + hydron [cytosol] + phosphate [cytosol] | several | 3.6.3.33 | HGFPPMCE_02279 and HGFPPMCE_00157 and HGFPPMCE_02277 | -
mannitol transport via PEP:Pyr PTS (periplasm) | D-mannitol [periplasm] + phosphonatoenolpyruvate [cytosol] -> D-mannitol 1-phosphate(2-) [cytosol] + pyruvate [cytosol] | several | - | (HGFPPMCE_03372 and HGFPPMCE_04593 and HGFPPMCE_03373) or (HGFPPMCE_03372 and HGFPPMCE_03916 and HGFPPMCE_03915 and HGFPPMCE_03373) or (HGFPPMCE_03372 and HGFPPMCE_03659 and HGFPPMCE_03656 and HGFPPMCE_03658 and HGFPPMCE_03373) | -
NMN permease (periplasm) | NMN(-) [periplasm] -> NMN(-) [cytosol] | several | - | HGFPPMCE_00792 | -
Pantothenate sodium symporter (periplasm) | sodium(1+) [periplasm] + (R)-pantothenate [periplasm] -> sodium(1+) [cytosol] + (R)-pantothenate [cytosol] | several | - | HGFPPMCE_04226 | -
L-proline transport via ABC system (periplasm) | ATP(4-) [cytosol] + H2O [cytosol] + L-proline [periplasm] -> ADP(3-) [cytosol] + hydron [cytosol] + phosphate [cytosol] + L-proline [cytosol] | several | - | HGFPPMCE_03632 and HGFPPMCE_03633 and HGFPPMCE_03634 | -
Na+/Proline-L symporter (periplasm) | sodium(1+) [periplasm] + L-proline [periplasm] -> sodium(1+) [cytosol] + L-proline [cytosol] | several | - | HGFPPMCE_01175 | -
putrescine transport via ABC system (periplasm) | ATP(4-) [cytosol] + H2O [cytosol] + 1,4-butanediammonium [periplasm] -> ADP(3-) [cytosol] + hydron [cytosol] + phosphate [cytosol] + 1,4-butanediammonium [cytosol] | several | 3.6.3.31 | (HGFPPMCE_00945 and HGFPPMCE_00946 and HGFPPMCE_00948 and HGFPPMCE_00947) or (HGFPPMCE_01902 and HGFPPMCE_01904 and HGFPPMCE_01903 and HGFPPMCE_01905) or (HGFPPMCE_01462 and HGFPPMCE_01463 and HGFPPMCE_01399 and HGFPPMCE_01398) | -
Adenosylcobalamin transport via ABC system (periplasm) | cobamamide [periplasm] + ATP(4-) [cytosol] + H2O [cytosol] -> cobamamide [cytosol] + ADP(3-) [cytosol] + hydron [cytosol] + phosphate [cytosol] | several | - | HGFPPMCE_02277 and HGFPPMCE_00157 and HGFPPMCE_02279 | -
L-carnitine transport via ABC system (periplasm) | ATP(4-) [cytosol] + (R)-carnitine [periplasm] + H2O [cytosol] -> ADP(3-) [cytosol] + (R)-carnitine [cytosol] + hydron [cytosol] + phosphate [cytosol] | several | - | HGFPPMCE_03634 and HGFPPMCE_03632 and HGFPPMCE_03633 | -
crotonobetaine transport via ABC system (periplasm) | ATP(4-) [cytosol] + (E)-4-(trimethylammonio)but-2-enoate [periplasm] + H2O [cytosol] -> ADP(3-) [cytosol] + (E)-4-(trimethylammonio)but-2-enoate [cytosol] + hydron [cytosol] + phosphate [cytosol] | several | - | HGFPPMCE_03633 and HGFPPMCE_03632 and HGFPPMCE_03634 | -
D-ribose transport via ABC system (periplasm) | ATP(4-) [cytosol] + H2O [cytosol] + D-ribofuranose [periplasm] -> ADP(3-) [cytosol] + hydron [cytosol] + phosphate [cytosol] + D-ribofuranose [cytosol] | several | 3.6.3.17 | (HGFPPMCE_05324 and HGFPPMCE_05320 and HGFPPMCE_05321 and HGFPPMCE_05325) or (HGFPPMCE_04801 and HGFPPMCE_04802 and HGFPPMCE_04800 and HGFPPMCE_04799) | -
Glycerol-3-phosphate : phosphate antiporter (periplasm) | sn-glycerol 3-phosphate(2-) [periplasm] + phosphate [cytosol] -> sn-glycerol 3-phosphate(2-) [cytosol] + phosphate [periplasm] | several | - | HGFPPMCE_03109 | -
glycolate transport via sodium symport (periplasm) | glycolate [periplasm] + sodium(1+) [periplasm] -> glycolate [cytosol] + sodium(1+) [cytosol] | several | - | HGFPPMCE_05156 | -
glycerol transport via channel (periplasm) | glycerol [cytosol] <-> glycerol [periplasm] | several | - | HGFPPMCE_04985 | -
H2O transport via diffusion (periplasm) | H2O [periplasm] <-> H2O [cytosol] | several | - | HGFPPMCE_00971 | -
L-glutamine transport via ABC system (periplasm) | ATP(4-) [cytosol] + L-glutamine [periplasm] + H2O [cytosol] -> ADP(3-) [cytosol] + L-glutamine [cytosol] + hydron [cytosol] + phosphate [cytosol] | several | 3.6.3.21 | HGFPPMCE_00898 and HGFPPMCE_00896 and HGFPPMCE_00897 | -
L-glutamate transport via ABC system (periplasm) | ATP(4-) [cytosol] + L-glutamate(1-) [periplasm] + H2O [cytosol] -> ADP(3-) [cytosol] + L-glutamate(1-) [cytosol] + hydron [cytosol] + phosphate [cytosol] | several | 3.6.3.21 | HGFPPMCE_00695 and HGFPPMCE_00697 and HGFPPMCE_00696 and HGFPPMCE_00694 | -
L-histidine transport via ABC system (periplasm) | ATP(4-) [cytosol] + H2O [cytosol] + L-histidine zwitterion [periplasm] -> ADP(3-) [cytosol] + hydron [cytosol] + L-histidine zwitterion [cytosol] + phosphate [cytosol] | several | 3.6.3.21 | HGFPPMCE_03176 and HGFPPMCE_03175 and HGFPPMCE_03177 and HGFPPMCE_03178 | -
Na+/glutamate symport (periplasm) | L-glutamate(1-) [periplasm] + sodium(1+) [periplasm] -> L-glutamate(1-) [cytosol] + sodium(1+) [cytosol] | several | - | HGFPPMCE_04648 | -
Glyceraldehyde facilitated diffusion (periplasm) | D-glyceraldehyde [periplasm] <-> D-glyceraldehyde [cytosol] | several | - | HGFPPMCE_04985 | -
D-glucose transport via PEP:Pyr PTS (periplasm) | D-glucopyranose [periplasm] + phosphonatoenolpyruvate [cytosol] -> D-glucopyranose 6-phosphate(2-) [cytosol] + pyruvate [cytosol] | several | - | (HGFPPMCE_02185 and HGFPPMCE_03372 and HGFPPMCE_03374 and HGFPPMCE_03373) or (HGFPPMCE_01378 and HGFPPMCE_03373 and HGFPPMCE_03372 and HGFPPMCE_03374) or (HGFPPMCE_02389 and HGFPPMCE_03372 and HGFPPMCE_02388 and HGFPPMCE_02387 and HGFPPMCE_03373) | -
Urea transport via facilitate diffusion (periplasm) | carbamimidic acid [periplasm] <-> carbamimidic acid [cytosol] | several | - | HGFPPMCE_04985 | -
sn-Glycerol 3-phosphate transport via ABC system (periplasm) | ATP(4-) [cytosol] + sn-glycerol 3-phosphate(2-) [periplasm] + H2O [cytosol] -> ADP(3-) [cytosol] + sn-glycerol 3-phosphate(2-) [cytosol] + hydron [cytosol] + phosphate [cytosol] | several | 3.6.3.20 | HGFPPMCE_04406 and HGFPPMCE_04405 and HGFPPMCE_04407 and HGFPPMCE_04404 | -
D-galactose transport via ABC system (periplasm) | ATP(4-) [cytosol] + alpha-D-galactose [periplasm] + H2O [cytosol] -> ADP(3-) [cytosol] + alpha-D-galactose [cytosol] + hydron [cytosol] + phosphate [cytosol] | several | 3.6.3.17 | (HGFPPMCE_03020 and HGFPPMCE_03021 and HGFPPMCE_03022) or (HGFPPMCE_05320 and HGFPPMCE_05324 and HGFPPMCE_05321 and HGFPPMCE_05325) | -
arsenite efflux via ATP hydrolysis (periplasm) | arsenite(3-) [cytosol] + ATP(4-) [cytosol] + H2O [cytosol] -> ADP(3-) [cytosol] + arsenite(3-) [periplasm] + hydron [cytosol] + phosphate [cytosol] | several | 3.6.3.16 | HGFPPMCE_04486 | -
cellobiose transport via PEP:Pyr PTS | cellobiose [extracellular space] + phosphonatoenolpyruvate [cytosol] -> 6-phosphonato-beta-D-glucosyl-(1->4)-D-glucose(2-) [cytosol] + pyruvate [cytosol] | several | - | (HGFPPMCE_03670 and HGFPPMCE_03373 and HGFPPMCE_03372) or (HGFPPMCE_03373 and HGFPPMCE_02305 and HGFPPMCE_02304 and HGFPPMCE_02303 and HGFPPMCE_03372) | -
D-mannose transport via PEP:Pyr PTS (periplasm) | D-mannopyranose [periplasm] + phosphonatoenolpyruvate [cytosol] -> alpha-D-mannose 6-phosphate(2-) [cytosol] + pyruvate [cytosol] | several | - | HGFPPMCE_02389 and HGFPPMCE_02388 and HGFPPMCE_02387 and HGFPPMCE_03373 and HGFPPMCE_03372 | -
maltose transport via PEP:Pyr PTS (periplasm) | maltose [periplasm] + phosphonatoenolpyruvate [cytosol] -> alpha-maltose 6'-phosphate(2-) [cytosol] + pyruvate [cytosol] | several | - | HGFPPMCE_02185 and HGFPPMCE_03374 and HGFPPMCE_03372 and HGFPPMCE_03373 | -
D-cysteine uptake via ABC system (periplasm) | ATP(4-) [cytosol] + D-cysteine zwitterion [periplasm] + H2O [cytosol] -> ADP(3-) [cytosol] + D-cysteine zwitterion [cytosol] + hydron [cytosol] + phosphate [cytosol] | several | - | - | -
D-glucose transport via ABC system (periplasm) | ATP(4-) [cytosol] + D-glucopyranose [periplasm] + H2O [cytosol] -> ADP(3-) [cytosol] + D-glucopyranose [cytosol] + hydron [cytosol] + phosphate [cytosol] | several | 3.6.3.17 | HGFPPMCE_03021 and HGFPPMCE_03020 and HGFPPMCE_03022 | -
O-Acetyl-L-serine export via facilitated transport | O-acetyl-L-serine [cytosol] -> O-acetyl-L-serine [periplasm] | several | - | HGFPPMCE_03533 or HGFPPMCE_02002 | -
sn-glycerol-3-phosphoglycerol transport via ABC system (periplasm) | ATP(4-) [cytosol] + sn-glycero-3-phosphoglycerol(1-) [periplasm] + H2O [cytosol] -> ADP(3-) [cytosol] + sn-glycero-3-phosphoglycerol(1-) [cytosol] + hydron [cytosol] + phosphate [cytosol] | several | - | HGFPPMCE_04404 and HGFPPMCE_04405 and HGFPPMCE_04407 and HGFPPMCE_04406 | -
sn-glycerol-3-phosphoethanolamine transport via ABC system (periplasm) | ATP(4-) [cytosol] + 1-(sn-glycero-3-O-phosphonato)-1D-myo-inositol [periplasm] + H2O [cytosol] -> ADP(3-) [cytosol] + 1-(sn-glycero-3-O-phosphonato)-1D-myo-inositol [cytosol] + hydron [cytosol] + phosphate [cytosol] | several | - | HGFPPMCE_04404 and HGFPPMCE_04405 and HGFPPMCE_04407 and HGFPPMCE_04406 | -
sn-glycerol-3-phosphoserine transport via ABC system (periplasm) | ATP(4-) [cytosol] + sn-glycero-3-phosphoserine(1-) [periplasm] + H2O [cytosol] -> ADP(3-) [cytosol] + sn-glycero-3-phosphoserine(1-) [cytosol] + hydron [cytosol] + phosphate [cytosol] | several | - | HGFPPMCE_04404 and HGFPPMCE_04405 and HGFPPMCE_04407 and HGFPPMCE_04406 | -
phosphatidate transport via ABC system (n-C16:0, periplasm) | ATP(4-) [cytosol] + H2O [cytosol] + 1,2-dihexadecanoyl-sn-glycerol-3-phosphate(2-) [cytosol] -> ADP(3-) [cytosol] + hydron [cytosol] + 1,2-dihexadecanoyl-sn-glycerol-3-phosphate(2-) [periplasm] + phosphate [cytosol] | several | - | HGFPPMCE_01008 | -
D-alanyl-D-alanine (DalaDala) transport via ABC system (periplasm) | D-alanyl-D-alanine zwitterion [periplasm] + ATP(4-) [cytosol] + H2O [cytosol] -> ADP(3-) [cytosol] + D-alanyl-D-alanine zwitterion [cytosol] + hydron [cytosol] + phosphate [cytosol] | several | - | (HGFPPMCE_04539 and HGFPPMCE_04537 and HGFPPMCE_04538 and HGFPPMCE_04535 and HGFPPMCE_04536) or (HGFPPMCE_01954 and HGFPPMCE_01953 and HGFPPMCE_01950 and HGFPPMCE_01952 and HGFPPMCE_01951) | -
sn-glycerol-3-phosphoethanolamine transport via ABC system (periplasm) | ATP(4-) [cytosol] + glycerophosphatidylethanolamine [periplasm] + H2O [cytosol] -> ADP(3-) [cytosol] + glycerophosphatidylethanolamine [cytosol] + hydron [cytosol] + phosphate [cytosol] | several | - | HGFPPMCE_04404 and HGFPPMCE_04405 and HGFPPMCE_04407 and HGFPPMCE_04406 | -
sn-glycerol-3-phosphocholine transport via ABC system (periplasm) | ATP(4-) [cytosol] + choline alfoscerate [periplasm] + H2O [cytosol] -> ADP(3-) [cytosol] + choline alfoscerate [cytosol] + hydron [cytosol] + phosphate [cytosol] | several | - | HGFPPMCE_04404 and HGFPPMCE_04405 and HGFPPMCE_04407 and HGFPPMCE_04406 | -
1,2 diacylglycerol transport via flipping (periplasm to cytoplasm, n-C14:1) | 1,2-di-(7Z-tetradecenoyl)-sn-glycerol [periplasm] -> 1,2-di-(7Z-tetradecenoyl)-sn-glycerol [cytosol] | several | - | - | -
L-Prolinylglycine (Pro-Gly) transport via ABC system (periplasm) | ATP(4-) [cytosol] + H2O [cytosol] + L-prolinylglycine zwitterion [periplasm] -> ADP(3-) [cytosol] + hydron [cytosol] + phosphate [cytosol] + L-prolinylglycine zwitterion [cytosol] | several | - | HGFPPMCE_04539 and HGFPPMCE_04537 and HGFPPMCE_04535 and HGFPPMCE_04536 and HGFPPMCE_04538 | -
Fructose transport via PEP:Pyr PTS (f6p generating) (periplasm) | beta-D-fructofuranose [periplasm] + phosphonatoenolpyruvate [cytosol] -> beta-D-fructofuranose 6-phosphate(2-) [cytosol] + pyruvate [cytosol] | several | - | HGFPPMCE_02388 and HGFPPMCE_02387 and HGFPPMCE_03373 and HGFPPMCE_02389 and HGFPPMCE_03372 | -
Glucose-6-phosphate transport via phosphate antiport (periplasm) | D-glucopyranose 6-phosphate(2-) [periplasm] + 2 phosphate [cytosol] -> D-glucopyranose 6-phosphate(2-) [cytosol] + 2 phosphate [periplasm] | several | - | HGFPPMCE_04716 | -
(S)-Propane-1,2-diol facilitated transport (periplasm) | (S)-propane-1,2-diol [periplasm] <-> (S)-propane-1,2-diol [cytosol] | several | - | - | -
D-glucosamine transport via PEP:Pyr PTS (periplasm) | 2-ammonio-2-deoxy-D-glucopyranose [periplasm] + phosphonatoenolpyruvate [cytosol] -> alpha-D-glucosamine 6-phosphate(1-) [cytosol] + pyruvate [cytosol] | several | - | HGFPPMCE_03372 and HGFPPMCE_03373 and HGFPPMCE_02389 and HGFPPMCE_02387 and HGFPPMCE_02388 | -
(R)-Propane-1,2-diol facilitated transport (periplasm) | (R)-propane-1,2-diol [periplasm] <-> (R)-propane-1,2-diol [cytosol] | several | - | - | -
KDO(2)-lipid IV A transport via ABC system (periplasm) | ATP(4-) [cytosol] + H2O [cytosol] + (KDO)2-lipid IVA(6-) [cytosol] -> ADP(3-) [cytosol] + hydron [cytosol] + (KDO)2-lipid IVA(6-) [periplasm] + phosphate [cytosol] | several | - | HGFPPMCE_01008 | -
Fructose-6-phosphate transport via phosphate antiport (periplasm) | beta-D-fructofuranose 6-phosphate(2-) [periplasm] + 2 phosphate [cytosol] -> beta-D-fructofuranose 6-phosphate(2-) [cytosol] + 2 phosphate [periplasm] | several | - | HGFPPMCE_04716 | -
propanal transport via channel (periplasm) | propanal [cytosol] <-> propanal [periplasm] | several | - | - | -
D-Glucosamine 6-phosphate transport via phosphate antiport (periplasm) | alpha-D-glucosamine 6-phosphate(1-) [periplasm] + 2 phosphate [cytosol] -> alpha-D-glucosamine 6-phosphate(1-) [cytosol] + 2 phosphate [periplasm] | several | - | HGFPPMCE_04716 | -
phosphatidylethanolamine transport via ABC system (n-C16:0, periplasm) | ATP(4-) [cytosol] + H2O [cytosol] + 1,2-dihexadecanoyl-sn-glycero-3-phosphoethanolamine zwitterion [cytosol] -> ADP(3-) [cytosol] + hydron [cytosol] + 1,2-dihexadecanoyl-sn-glycero-3-phosphoethanolamine zwitterion [periplasm] + phosphate [cytosol] | several | - | HGFPPMCE_01008 | -
1,2 diacylglycerol transport via flipping (periplasm to cytoplasm, n-C14:0) | 1,2 ditetradecanoylglycerol [periplasm] -> 1,2 ditetradecanoylglycerol [cytosol] | several | - | - | -
1,2 diacylglycerol transport via flipping (periplasm to cytoplasm, n-C16:0) | 1,2-dipalmitoyl-sn-glycerol [periplasm] -> 1,2-dipalmitoyl-sn-glycerol [cytosol] | several | - | - | -
1,2 diacylglycerol transport via flipping (periplasm to cytoplasm, n-C18:0) | 1,2-dioctadecanoyl-sn-glycerol [periplasm] -> 1,2-dioctadecanoyl-sn-glycerol [cytosol] | several | - | - | -
phosphatidate transport via ABC system (n-C14:0, periplasm) | ATP(4-) [cytosol] + H2O [cytosol] + 1,2-dimyrsitoylphosphatidate(2-) [cytosol] -> ADP(3-) [cytosol] + hydron [cytosol] + 1,2-dimyrsitoylphosphatidate(2-) [periplasm] + phosphate [cytosol] | several | - | HGFPPMCE_01008 | -
1,2 diacylglycerol transport via flipping (periplasm to cytoplasm, n-C12:0) | 1,2-dilauroyl-sn-glycerol [periplasm] -> 1,2-dilauroyl-sn-glycerol [cytosol] | several | - | - | -
2-Acyl-sn-glycero-3-phosphoethanolamine (n-C14:0) transporter via facilitated diffusion (periplasm) | PE(0:0/14:0) [periplasm] -> PE(0:0/14:0) [cytosol] | several | - | HGFPPMCE_03796 | -
2-Acyl-sn-glycero-3-phosphoethanolamine (n-C16:0) transporter via facilitated diffusion (periplasm) | 2-hexadecanoyl-sn-glycero-3-phosphoethanolamine zwitterion [periplasm] -> 2-hexadecanoyl-sn-glycero-3-phosphoethanolamine zwitterion [cytosol] | several | - | HGFPPMCE_03796 | -
2-Acyl-sn-glycero-3-phosphoethanolamine (n-C18:0) transporter via facilitated diffusion (periplasm) | 2-octadecanoyl-sn-glycero-3-phosphoethanolamine [periplasm] -> 2-octadecanoyl-sn-glycero-3-phosphoethanolamine [cytosol] | several | - | HGFPPMCE_03796 | -
phosphatidylethanolamine transport via ABC system (n-C18:0, periplasm) | ATP(4-) [cytosol] + H2O [cytosol] + 1,2-distearoylphosphatidylethanolamine zwitterion [cytosol] -> ADP(3-) [cytosol] + hydron [cytosol] + 1,2-distearoylphosphatidylethanolamine zwitterion [periplasm] + phosphate [cytosol] | several | - | HGFPPMCE_01008 | -
L-Cysteinylglycine (Cys-Gly) transport via ABC system (periplasm) | ATP(4-) [cytosol] + L-cysteinylglycine zwitterion [periplasm] + H2O [cytosol] -> ADP(3-) [cytosol] + L-cysteinylglycine zwitterion [cytosol] + hydron [cytosol] + phosphate [cytosol] | several | - | HGFPPMCE_04539 and HGFPPMCE_04537 and HGFPPMCE_04538 and HGFPPMCE_04535 and HGFPPMCE_04536 | -
1,2 diacylglycerol transport via flipping (periplasm to cytoplasm, n-C16:1) | 1,2-di-palmitoleoyl-2-sn-glycerol [periplasm] -> 1,2-di-palmitoleoyl-2-sn-glycerol [cytosol] | several | - | - | -
1,2 diacylglycerol transport via flipping (periplasm to cytoplasm, n-C18:1) | 1,2-di-[(11Z)-octadecenoyl]glycerol [periplasm] -> 1,2-di-[(11Z)-octadecenoyl]glycerol [cytosol] | several | - | - | -
Na+/Propionate symporter (periplasm) | sodium(1+) [periplasm] + propionate [periplasm] -> sodium(1+) [cytosol] + propionate [cytosol] | several | - | HGFPPMCE_01175 | -
D-xylonate reversible tranposrt (periplasm) | D-xylonate [periplasm] <-> D-xylonate [cytosol] | several | - | - | -
2-Deoxy-D-glucose transport via PEP:Pyr PTS (periplasm) | 2-deoxy-D-glucopyranose [periplasm] + phosphonatoenolpyruvate [cytosol] -> 2-deoxy-D-glucopyranose 6-phosphate(2-) [cytosol] + pyruvate [cytosol] | several | - | HGFPPMCE_03372 and HGFPPMCE_02387 and HGFPPMCE_02389 and HGFPPMCE_03373 and HGFPPMCE_02388 | -
arbutin transport via PEP:Pyr PTS (periplasm) | hydroquinone O-beta-D-glucopyranoside [periplasm] + phosphonatoenolpyruvate [cytosol] -> arbutin 6-phosphate(2-) [cytosol] + pyruvate [cytosol] | several | - | HGFPPMCE_03670 and HGFPPMCE_03373 and HGFPPMCE_03372 | -
pyridoxal import | pyridoxal [periplasm] -> pyridoxal [cytosol] | several | - | - | -
pyridoxine import | pyridoxine [periplasm] -> pyridoxine [cytosol] | several | - | - | -
pyridoxamine import | pyridoxaminium(1+) [periplasm] -> pyridoxaminium(1+) [cytosol] | several | - | - | -
chitobiose transport via PEP:Pyr PTS (periplasm) | N,N'-diacetylchitobiose [periplasm] + phosphonatoenolpyruvate [cytosol] -> diacetylchitobiose-6'-phosphate(2-) [cytosol] + pyruvate [cytosol] | several | - | HGFPPMCE_02305 and HGFPPMCE_02304 and HGFPPMCE_02303 and HGFPPMCE_03372 and HGFPPMCE_03373 | -
F- efflux transport | fluoride [cytosol] -> fluoride [periplasm] | several | - | HGFPPMCE_00665 | -
2,3-dihydroxypropane 1-sulfonate transporter | 3-sulfopropanediol(1-) [cytosol] -> 3-sulfopropanediol(1-) [periplasm] | several | - | HGFPPMCE_04928 | -
sulfoquinovose transporter | 6-sulfo-alpha-D-quinovose(1-) [periplasm] -> 6-sulfo-alpha-D-quinovose(1-) [cytosol] | several | - | HGFPPMCE_04927 | -
Quinate transport (periplasm) | (-)-quinic acid [periplasm] <-> (-)-quinic acid [cytosol] | several | - | - | -
sn-Glycerol 2-phosphate transport via ABC system (periplasm) | ATP(4-) [cytosol] + glycerol 2-phosphate(2-) [periplasm] + H2O [cytosol] -> ADP(3-) [cytosol] + glycerol 2-phosphate(2-) [cytosol] + hydron [cytosol] + phosphate [cytosol] | several | - | HGFPPMCE_04404 and HGFPPMCE_04407 and HGFPPMCE_04405 and HGFPPMCE_04406 | -
cystine efflux transport | L-cystine [cytosol] -> L-cystine [periplasm] | several | - | HGFPPMCE_05007 | -
pseudouridine transport via permease | pseudouridine [periplasm] -> pseudouridine [cytosol] | several | - | HGFPPMCE_03036 | -
Methane Transport(periplasm) | methane [cytosol] -> methane [periplasm] | several | - | - | -
copper transport out via permease (no H+) | copper(1+) [cytosol] -> copper(1+) [periplasm] | several | - | HGFPPMCE_04262 or HGFPPMCE_00516 or HGFPPMCE_01839 or HGFPPMCE_00615 or HGFPPMCE_05252 or HGFPPMCE_03902 or HGFPPMCE_00895 | -
CO2 transporter via diffusion (periplasm) | CO2 [periplasm] <-> CO2 [cytosol] | several | - | none (spontaneous) | -
acetaldehyde reversible transport (periplasm) | acetaldehyde [periplasm] <-> acetaldehyde [cytosol] | several | - | none (spontaneous) | -
formaldehyde transport via diffusion (periplasm) | formaldehyde [periplasm] <-> formaldehyde [cytosol] | several | - | none (spontaneous) | -
h2s transport (periplasm) | hydrogen sulfide [cytosol] -> hydrogen sulfide [periplasm] | several | - | none (spontaneous) | -
hydrogen transport diffusion (periplasm) | dihydrogen [periplasm] <-> dihydrogen [cytosol] | several | - | none (spontaneous) | -
Methanol reversible transport via diffusion (periplasm) | methanol [periplasm] <-> methanol [cytosol] | several | - | none (spontaneous) | -
ethanol reversible transport via diffusion (periplasm) | ethanol [periplasm] <-> ethanol [cytosol] | several | - | none (spontaneous) | -
Dimethyl sulfoxide transport via diffusion (periplasm) | dimethyl sulfoxide [periplasm] <-> dimethyl sulfoxide [cytosol] | several | - | none (spontaneous) | -
D-allose transport via ABC system (periplasm) | aldehydo-D-allose [periplasm] + ATP(4-) [cytosol] + H2O [cytosol] -> ADP(3-) [cytosol] + aldehydo-D-allose [cytosol] + hydron [cytosol] + phosphate [cytosol] | several | - | GAP | -
2-O-alpha-mannosyl-D-glycerate transport via PEP:Pyr PTS (periplasm) | 2-(alpha-D-mannosyl)-D-glycerate [periplasm] + phosphonatoenolpyruvate [cytosol] -> 2-O-(6-phospho-alpha-D-mannosyl)-D-glycerate [cytosol] + pyruvate [cytosol] | several | - | GAP | -
Galactitol transport via PEP:Pyr PTS (periplasm) | galactitol [periplasm] + phosphonatoenolpyruvate [cytosol] -> galactitol 1-phosphate(2-) [cytosol] + pyruvate [cytosol] | several | - | GAP | -
Na+/ 2,3-Dioxo-L-gulonate symport (periplasm) | 2,3-diketogulonate [periplasm] + sodium(1+) [periplasm] -> 2,3-diketogulonate [cytosol] + sodium(1+) [cytosol] | several | - | GAP | -
methylpshophonic acid abc transporter | ATP(4-) [cytosol] + H2O [cytosol] + methylphosphonate(1-) [periplasm] -> ADP(3-) [cytosol] + hydron [cytosol] + methylphosphonate(1-) [cytosol] + phosphate [cytosol] | several | - | GAP | -
L-valine transport via ABC system (periplasm) | ATP(4-) [cytosol] + H2O [cytosol] + L-valine zwitterion [periplasm] -> ADP(3-) [cytosol] + hydron [cytosol] + phosphate [cytosol] + L-valine zwitterion [cytosol] | several | - | HGFPPMCE_04412 and HGFPPMCE_04411 and HGFPPMCE_04417 and HGFPPMCE_04410 and HGFPPMCE_04409 | -
L-valine transport out via proton antiport (periplasm) | hydron [periplasm] + L-valine zwitterion [cytosol] -> hydron [cytosol] + L-valine zwitterion [periplasm] | several | - | (HGFPPMCE_03637 and HGFPPMCE_03636) or HGFPPMCE_05234 | -
L-valine reversible transport via proton symport (periplasm) | hydron [periplasm] + L-valine zwitterion [periplasm] -> hydron [cytosol] + L-valine zwitterion [cytosol] | several | - | HGFPPMCE_00449 | -
L-alanine transport via ABC system (periplasm) | L-alanine [periplasm] + ATP(4-) [cytosol] + H2O [cytosol] -> ADP(3-) [cytosol] + L-alanine [cytosol] + hydron [cytosol] + phosphate [cytosol] | several | - | HGFPPMCE_04409 and HGFPPMCE_04411 and HGFPPMCE_04410 and HGFPPMCE_04417 and HGFPPMCE_04412 | -
L-alanine export via facilited diffusion | L-alanine [cytosol] -> L-alanine [periplasm] | several | - | HGFPPMCE_03623 | -
L-alanine transport in via sodium symport (periplasm) | L-alanine [periplasm] + sodium(1+) [periplasm] -> L-alanine [cytosol] + sodium(1+) [cytosol] | several | - | HGFPPMCE_00006 | -
L-alanine transport in via proton symport (periplasm) | L-alanine [periplasm] + hydron [periplasm] -> L-alanine [cytosol] + hydron [cytosol] | several | - | HGFPPMCE_05302 or HGFPPMCE_05223 | -
L-cysteine uptake via ABC system (periplasm) | ATP(4-) [cytosol] + L-cysteine zwitterion [periplasm] + H2O [cytosol] -> ADP(3-) [cytosol] + L-cysteine zwitterion [cytosol] + hydron [cytosol] + phosphate [cytosol] | several | 3.6.3.21 | HGFPPMCE_02520 and HGFPPMCE_02522 and HGFPPMCE_02519 | -
L-cysteine export via ABC system (cytoplasm to periplasm) | ATP(4-) [cytosol] + L-cysteine zwitterion [cytosol] + H2O [cytosol] -> ADP(3-) [cytosol] + L-cysteine zwitterion [periplasm] + hydron [cytosol] + phosphate [cytosol] | several | 3.6.3.21 | HGFPPMCE_00983 and HGFPPMCE_00982 | -
L-cysteine export via facilitated transport | L-cysteine zwitterion [cytosol] -> L-cysteine zwitterion [periplasm] | several | - | HGFPPMCE_03533 or HGFPPMCE_02002 | -
L-leucine transport via ABC system (periplasm) | ATP(4-) [cytosol] + H2O [cytosol] + L-leucine zwitterion [periplasm] -> ADP(3-) [cytosol] + hydron [cytosol] + L-leucine zwitterion [cytosol] + phosphate [cytosol] | several | - | (HGFPPMCE_04410 and HGFPPMCE_04417 and HGFPPMCE_04412 and HGFPPMCE_04409 and HGFPPMCE_04411) or (HGFPPMCE_04413 and HGFPPMCE_04411 and HGFPPMCE_04410 and HGFPPMCE_04412 and HGFPPMCE_04409) | -
L-leucine transport out via proton antiport (periplasm) | hydron [periplasm] + L-leucine zwitterion [cytosol] -> hydron [cytosol] + L-leucine zwitterion [periplasm] | several | - | HGFPPMCE_02368 or HGFPPMCE_05234 | -
L-leucine reversible transport via proton symport (periplasm) | hydron [periplasm] + L-leucine zwitterion [periplasm] -> hydron [cytosol] + L-leucine zwitterion [cytosol] | several | - | HGFPPMCE_00449 | -
L-methionine transport via ABC system (periplasm) | ATP(4-) [cytosol] + H2O [cytosol] + L-methionine [periplasm] -> ADP(3-) [cytosol] + hydron [cytosol] + L-methionine [cytosol] + phosphate [cytosol] | several | - | HGFPPMCE_00197 and HGFPPMCE_00196 and HGFPPMCE_00198 | -
L-methionine tranport out via proton antiport (periplasm) | hydron [periplasm] + L-methionine [cytosol] -> hydron [cytosol] + L-methionine [periplasm] | several | - | HGFPPMCE_02368 or HGFPPMCE_05234 | -
L-serine via sodium symport (periplasm) | sodium(1+) [periplasm] + L-serine [periplasm] -> sodium(1+) [cytosol] + L-serine [cytosol] | several | - | HGFPPMCE_04066 | -
L-serine export via facilitated transport | L-serine [cytosol] -> L-serine [periplasm] | several | - | HGFPPMCE_02002 | -
L-serine reversible transport via proton symport (periplasm) | hydron [periplasm] + L-serine [periplasm] -> hydron [cytosol] + L-serine [cytosol] | several | - | HGFPPMCE_03756 or HGFPPMCE_04091 | -
L-isoleucine transport via ABC system (periplasm) | ATP(4-) [cytosol] + H2O [cytosol] + L-isoleucine zwitterion [periplasm] -> ADP(3-) [cytosol] + hydron [cytosol] + L-isoleucine zwitterion [cytosol] + phosphate [cytosol] | several | - | HGFPPMCE_04411 and HGFPPMCE_04410 and HGFPPMCE_04417 and HGFPPMCE_04412 and HGFPPMCE_04409 | -
L-isoleucine transport out via proton antiport (periplasm) | hydron [periplasm] + L-isoleucine zwitterion [cytosol] -> hydron [cytosol] + L-isoleucine zwitterion [periplasm] | several | - | HGFPPMCE_05234 | -
L-isoleucine reversible transport via proton symport (periplasm) | hydron [periplasm] + L-isoleucine zwitterion [periplasm] -> hydron [cytosol] + L-isoleucine zwitterion [cytosol] | several | - | HGFPPMCE_00449 | -
spermidine transport via ABC system (periplasm) | ATP(4-) [cytosol] + H2O [cytosol] + spermidine(3+) [periplasm] -> ADP(3-) [cytosol] + hydron [cytosol] + phosphate [cytosol] + spermidine(3+) [cytosol] | several | 3.6.3.31 | (HGFPPMCE_01398 and HGFPPMCE_01462 and HGFPPMCE_01399 and HGFPPMCE_01463) or (HGFPPMCE_01905 and HGFPPMCE_01904 and HGFPPMCE_01903 and HGFPPMCE_01902) | -
spermidine transport out via proton antiport (periplasm) | hydron [periplasm] + spermidine(3+) [cytosol] -> hydron [cytosol] + spermidine(3+) [periplasm] | several | - | HGFPPMCE_02162 and HGFPPMCE_02161 | -
Reduced glutathione via ABC system (periplasm) | ATP(4-) [cytosol] + glutathionate(1-) [periplasm] + H2O [cytosol] -> ADP(3-) [cytosol] + glutathionate(1-) [cytosol] + hydron [cytosol] + phosphate [cytosol] | several | - | HGFPPMCE_00920 and HGFPPMCE_00919 and HGFPPMCE_00918 and HGFPPMCE_00921 | -
glutathione export via ABC system (cytoplasm to periplasm) | ATP(4-) [cytosol] + glutathionate(1-) [cytosol] + H2O [cytosol] -> ADP(3-) [cytosol] + glutathionate(1-) [periplasm] + hydron [cytosol] + phosphate [cytosol] | several | - | HGFPPMCE_00982 and HGFPPMCE_00983 | -
glycine transport in via sodium symport (periplasm) | glycine [periplasm] + sodium(1+) [periplasm] -> glycine [cytosol] + sodium(1+) [cytosol] | several | - | HGFPPMCE_00006 | -
glycine transport via facillitated diffusion | glycine [cytosol] <-> glycine [periplasm] | several | - | HGFPPMCE_04985 | -
glycine transport in via proton symport (periplasm) | glycine [periplasm] + hydron [periplasm] -> glycine [cytosol] + hydron [cytosol] | several | - | HGFPPMCE_02371 or HGFPPMCE_05302 | -
beta-alanine transport in via proton symport (periplasm) | beta-alanine [periplasm] + hydron [periplasm] -> beta-alanine [cytosol] + hydron [cytosol] | several | - | HGFPPMCE_05302 | -
D-alanine transport in via proton symport (periplasm) | D-alanine [periplasm] + hydron [periplasm] -> D-alanine [cytosol] + hydron [cytosol] | several | - | HGFPPMCE_05302 | -
L-galactonate transport via proton symport (periplasm) | L-galactonate [periplasm] + hydron [periplasm] -> L-galactonate [cytosol] + hydron [cytosol] | several | - | HGFPPMCE_05429 | -
thymine transport out via proton antiport (periplasm) | hydron [periplasm] + thymine [cytosol] -> hydron [cytosol] + thymine [periplasm] | several | - | - | -
ethanolamine transport in via proton symport | ethanolaminium(1+) [periplasm] + hydron [periplasm] -> ethanolaminium(1+) [cytosol] + hydron [cytosol] | several | - | - | -
L-alanyl-L-glutamate transport in via proton symport (periplasm) | L-alanyl-L-glutamate(1-) [periplasm] + hydron [periplasm] -> L-alanyl-L-glutamate(1-) [cytosol] + hydron [cytosol] | several | - | HGFPPMCE_02200 or HGFPPMCE_04479 or HGFPPMCE_05223 or HGFPPMCE_00741 | -
L-alanyl-D-glutamate transport in via proton symport (periplasm) | L-alanyl-D-glutamate(1-) [periplasm] + hydron [periplasm] -> L-alanyl-D-glutamate(1-) [cytosol] + hydron [cytosol] | several | - | HGFPPMCE_00741 or HGFPPMCE_02200 or HGFPPMCE_04479 or HGFPPMCE_05223 | -
Biotin transport via proton symport (periplasm) | biotinate [periplasm] + hydron [periplasm] -> biotinate [cytosol] + hydron [cytosol] | several | - | - | -
D-tartrate transport via proton symport (3 H) (periplasm) | 3 hydron [periplasm] + D-tartrate(2-) [periplasm] -> 3 hydron [cytosol] + D-tartrate(2-) [cytosol] | several | - | HGFPPMCE_05215 | -
quorum signal AI-2 exporter | (2R,4S)-2-methyltetrahydrofuran-2,3,3,4-tetrol [cytosol] -> (2R,4S)-2-methyltetrahydrofuran-2,3,3,4-tetrol [periplasm] | several | - | HGFPPMCE_02163 | -
autoinducer-2 ABC transporter | ATP(4-) [cytosol] + H2O [cytosol] + (2R,4S)-2-methyltetrahydrofuran-2,3,3,4-tetrol [periplasm] -> ADP(3-) [cytosol] + hydron [cytosol] + (2R,4S)-2-methyltetrahydrofuran-2,3,3,4-tetrol [cytosol] + phosphate [cytosol] | several | - | HGFPPMCE_01984 and HGFPPMCE_01981 and HGFPPMCE_01983 and HGFPPMCE_01982 | -
cholate transport via proton antiport | Cholate c [cytosol] + hydron [periplasm] -> Cholate c [periplasm] + hydron [cytosol] | several | - | HGFPPMCE_05411 | -
4-hydroxybenzoate transport out via antiporter | 4-hydroxybenzoate [cytosol] + hydron [periplasm] -> 4-hydroxybenzoate [periplasm] + hydron [cytosol] | several | - | HGFPPMCE_04210 and HGFPPMCE_04211 | -
uric acid transporter | hydron [periplasm] + 7H-purine-2,6,8-triol [periplasm] -> hydron [cytosol] + 7H-purine-2,6,8-triol [cytosol] | several | - | HGFPPMCE_03867 | -
uridine transport in via proton symport (periplasm) | hydron [periplasm] + uridine [periplasm] -> hydron [cytosol] + uridine [cytosol] | several | - | GAP | -
L-xylulose transport in via proton symport (periplasm) | hydron [periplasm] + L-xylulose [periplasm] -> hydron [cytosol] + L-xylulose [cytosol] | several | - | GAP | -
S-methylmethionine permease (periplasm) | hydron [periplasm] + S-methyl-L-methionine [periplasm] -> hydron [cytosol] + S-methyl-L-methionine [cytosol] | several | - | GAP | -
D-galactonate transport via proton symport (periplasm) | D-galactonate [periplasm] + hydron [periplasm] -> D-galactonate [cytosol] + hydron [cytosol] | several | - | GAP | -